A KEGG organism pathway
Organism: Yersinia pestis Nepal516 (biovar Antiqua) (Prokaryotes > Bacteria > Enterobacteria > Yersinia)
Derived from the reference map by orthology, which does not show that the pathway is active here.

Reaction sequence 1
Step 1: 3-Phospho-D-glycerate => 3-Phosphonooxypyruvate. 3-Phospho-D-glycerate + NAD+ <=> 3-Phosphonooxypyruvate + NADH + H+ (R01513, EC 1.1.1.95). Catalysed by D-3-phosphoglycerate dehydrogenase / 2-oxoglutarate reductase: YPN_2690, YPN_3113.
Step 2: 3-Phosphonooxypyruvate => O-Phospho-L-serine. O-Phospho-L-serine + 2-Oxoglutarate <=> 3-Phosphonooxypyruvate + L-Glutamate (R04173, EC 2.6.1.52). Catalysed by phosphoserine aminotransferase: YPN_2588.
Step 3: O-Phospho-L-serine => L-Serine. O-Phospho-L-serine + H2O <=> L-Serine + Orthophosphate (R00582, EC 3.1.3.3). Catalysed by phosphoserine phosphatase: YPN_0313.

Reaction sequence 2 (genes listed for only part of it)
Step 1: Formaldehyde => Glycerone. Reaction R01440. No gene is listed for this step.
Step 2: Glycerone => Glycerone phosphate. Reaction R01011. No gene is listed for this step.
Step 3: Glycerone phosphate <=> D-Fructose 1,6-bisphosphate. D-Fructose 1,6-bisphosphate <=> Glycerone phosphate + D-Glyceraldehyde 3-phosphate (R01068, EC 4.1.2.13). Catalysed by fructose-bisphosphate aldolase, class II: YPN_3119, YPN_3609.
Step 4: D-Fructose 1,6-bisphosphate => D-Fructose 6-phosphate. D-Fructose 1,6-bisphosphate + H2O <=> D-Fructose 6-phosphate + Orthophosphate (R00762, EC 3.1.3.11). Catalysed by fructose-1,6-bisphosphatase II: YPN_3759; fructose-1,6-bisphosphatase I: YPN_3264.

Further reactions
  Glycine => L-Serine. 5,10-Methylenetetrahydrofolate + Glycine + H2O <=> Tetrahydrofolate + L-Serine (R00945, EC 2.1.2.1). Catalysed by glycine hydroxymethyltransferase: YPN_1232.
  2-Phospho-D-glycerate <=> Phosphoenolpyruvate. 2-Phospho-D-glycerate <=> Phosphoenolpyruvate + H2O (R00658, EC 4.2.1.11). Catalysed by enolase 1/2/3: YPN_0716.
  Phosphoenolpyruvate => Oxaloacetate. Orthophosphate + Oxaloacetate <=> H2O + Phosphoenolpyruvate + CO2 (R00345, EC 4.1.1.31). Catalysed by phosphoenolpyruvate carboxylase: YPN_0040.
  Oxaloacetate => (S)-Malate. (S)-Malate + NAD+ <=> Oxaloacetate + NADH + H+ (R00342, EC 1.1.1.37). Catalysed by malate dehydrogenase: YPN_3260.
  Acetate <=> Acetyl phosphate. ATP + Acetate <=> ADP + Acetyl phosphate (R00315, EC 2.7.2.1). Catalysed by acetate kinase: YPN_2158.
  Acetyl phosphate <=> Acetyl-CoA. Acetyl-CoA + Orthophosphate <=> CoA + Acetyl phosphate (R00230, EC 2.3.1.8). Catalysed by phosphate acetyltransferase: YPN_2159.
  Acetate <=> Acetyl-CoA. ATP + Acetate + CoA <=> AMP + Diphosphate + Acetyl-CoA (R00235, EC 6.2.1.1). Catalysed by acetyl-CoA synthetase: YPN_3416.
  (2R)-3-Sulfolactate => 3-Sulfopyruvate. (2R)-3-Sulfolactate + NAD+ <=> 3-Sulfopyruvate + NADH + H+ (R07136, EC 1.1.1.37). Catalysed by malate dehydrogenase: YPN_3260.
  D-Fructose 6-phosphate => D-Fructose 1,6-bisphosphate. ATP + D-Fructose 6-phosphate <=> ADP + D-Fructose 1,6-bisphosphate (R00756, EC 2.7.1.11). Catalysed by 6-phosphofructokinase 1: YPN_3770.
  L-Serine => 5,10-Methylenetetrahydromethanopterin. L-Serine + 5,6,7,8-Tetrahydromethanopterin <=> 5,10-Methylenetetrahydromethanopterin + Glycine + H2O (R09099, EC 2.1.2.1). Catalysed by glycine hydroxymethyltransferase: YPN_1232.
  2-Phospho-D-glycerate <=> 3-Phospho-D-glycerate (R01518, EC 5.4.2.11, 5.4.2.12). Catalysed by 2,3-bisphosphoglycerate-dependent phosphoglycerate mutase: YPN_2867; 2,3-bisphosphoglycerate-independent phosphoglycerate mutase: YPN_3786; 2,3-bisphosphoglycerate-dependent phosphoglycerate mutase: YPN_0326.
  Formate => CO2. Formate + NAD+ <=> H+ + CO2 + NADH (R00519, EC 1.17.1.9). Catalysed by formate dehydrogenase major subunit: YPN_3705, YPN_3706; formate dehydrogenase iron-sulfur subunit: YPN_3704; formate dehydrogenase subunit gamma: YPN_3703.
  CO2 => Formate. CO2 + Hydrogen <=> Formate (R12754, EC 1.17.98.5). Catalysed by formate dehydrogenase (hydrogenase) / hydrogen-dependent carbon dioxide reductase: YPN_3326.
  Pyruvate => Phosphoenolpyruvate. ATP + Pyruvate + H2O <=> AMP + Phosphoenolpyruvate + Orthophosphate (R00199, EC 2.7.9.2). Catalysed by pyruvate, water dikinase: YPN_1863.
  S-(Hydroxymethyl)glutathione => S-Formylglutathione. S-(Hydroxymethyl)glutathione + NAD+ <=> S-Formylglutathione + NADH + H+ (R06983, EC 1.1.1.284). Catalysed by S-(hydroxymethyl)glutathione dehydrogenase / alcohol dehydrogenase: YPN_2477.
  S-Formylglutathione => Formate. S-Formylglutathione + H2O <=> Formate + Glutathione (R00527, EC 3.1.2.12). Catalysed by S-formylglutathione hydrolase: YPN_2478.
  5,6,7,8-Tetrahydromethanopterin + Formaldehyde => 5,10-Methylenetetrahydromethanopterin. 5,6,7,8-Tetrahydromethanopterin + Formaldehyde <=> 5,10-Methylenetetrahydromethanopterin + H2O (R08058, EC 4.2.1.147). Catalysed by 5,6,7,8-tetrahydromethanopterin hydro-lyase: YPN_2056.

Compounds on the reference map, across all species
CO2; Pyruvate; Acetyl-CoA; Acetate; Oxaloacetate; Glycine; Glyoxylate; Formate; L-Serine; Formaldehyde; Phosphoenolpyruvate; L-Tyrosine; D-Fructose 6-phosphate; Tetrahydrofolate; Glycerone phosphate; D-Glyceraldehyde 3-phosphate; Methanol; 5,10-Methylenetetrahydrofolate; (S)-Malate; Hydroxypyruvate; Glycerone; 3-Phospho-D-glycerate; D-Ribulose 5-phosphate; Methylamine; Acetyl phosphate; D-Xylulose 5-phosphate; CO; D-Glycerate; 2-Oxoadipate; D-Fructose 1,6-bisphosphate; Tyramine; Dimethylamine; Trimethylamine; Sulfoacetaldehyde; 2-Phospho-D-glycerate; Methanofuran; Coenzyme F420; Formylmethanofuran; O-Phospho-L-serine; S-Formylglutathione; N-Methyl-L-glutamate; Reduced coenzyme F420; Trimethylamine N-oxide; 5,6,7,8-Tetrahydromethanopterin; 5-Formyl-5,6,7,8-tetrahydromethanopterin; Methane; 3-Phosphonooxypyruvate; Coenzyme M; 2-(Methylthio)ethanesulfonate; 5,10-Methenyltetrahydromethanopterin; L-Malyl-CoA; 5,10-Methylenetetrahydromethanopterin; 5-Methyl-5,6,7,8-tetrahydromethanopterin; Coenzyme B; 5-Amino-6-(1-D-ribitylamino)uracil; Coenzyme M 7-mercaptoheptanoylthreonine-phosphate heterodisulfide; 3-Sulfopyruvate; D-arabino-Hex-3-ulose 6-phosphate; (2R)-O-Phospho-3-sulfolactate; (2R)-3-Sulfolactate; S-(Hydroxymethyl)glutathione; (R)-(Homo)2-citrate; 2-Oxopimelate; 2-Oxosuberate; 7-Oxoheptanoic acid; 7-Mercaptoheptanoic acid; 7-Mercaptoheptanoylthreonine; (-)-threo-Iso(homo)2-citrate; (R)-(Homo)3-citrate; (-)-threo-Iso(homo)3-citrate; 5-Methyl-H4SPT; Tetrahydrosarcinapterin; Coenzyme F420-3; Coenzyme F420-1; Coenzyme F420-0; 7,8-Didemethyl-8-hydroxy-5-deazariboflavin; (2S)-Lactyl-2-diphospho-5'-guanosine; (2S)-2-Phospholactate; cis-(Homo)2-aconitate; cis-(Homo)3-aconitate; gamma-Glutamyltyramine; (5-Formylfuran-3-yl)methyl phosphate; [5-(Aminomethyl)furan-3-yl]methyl phosphate; [5-(Aminomethyl)furan-3-yl]methyl diphosphate; (4-{4-[2-(gamma-L-Glutamylamino)ethyl]phenoxymethyl}furan-2-yl)methanamine; 5-Amino-5-(4-hydroxybenzyl)-6-(D-ribitylimino)-5,6-dihydrouracil; Dehydro coenzyme F420-0; Enolpyruvoyl-2-diphospho-5'-guanosine

This pathway is Methane metabolism - Yersinia pestis Nepal516 (biovar Antiqua).
KEGG pathway ypn00680
Class: Metabolism > Energy metabolism

Methane is metabolized principally by methanotrophs and methanogens in the global carbon cycle. Methanotrophs consume methane as the only source of carbon, while methanogens produce methane as a metabolic byproduct. Methylotrophs, which are microorganisms that can obtain energy for growth by oxidizing one-carbon compounds, such as methanol and methane, are situated between methanotrophs and methanogens. Methanogens can obtain energy for growth by converting a limited number of substrates to methane under anaerobic conditions. Three types of methanogenic pathways are known: CO2 to methane, methanol to methane, and acetate to methane. Methanogens use 2-mercaptoethanesulfonate (CoM; coenzyme M) as the terminal methyl carrier in methanogenesis and have four enzymes for CoM biosynthesis. Coenzyme B-Coenzyme M heterodisulfide reductase (Hdr), requiring for the final reaction steps of methanogenic pathway, is divided into two types: cytoplasmic HdrABC in most methanogens and membrane-bound HdrED in Methanosarcina species. In methanotrophs and methyltrophs methane is oxidized to form formaldehyde, which is at the diverging point for further oxidation to CO2 for energy source and assimilation for biosynthesis. There are three pathways that convert formaldehyde to C2 or C3 compounds: serine pathway, ribulose monophosphate pathway, and xylulose monophosphate pathway. The first two pathways are found in prokaryotes and the third is found in yeast. As a special case of methylotrophs, various amines can be used as carbon sources in trimethylamine metabolism.

Modules complete in this genome
  Serine biosynthesis, glycerate-3P => serine (M00020)

Related pathways
  Glycolysis / Gluconeogenesis; Pentose phosphate pathway; Glycine, serine and threonine metabolism; Lysine biosynthesis; Glyoxylate and dicarboxylate metabolism; Other carbon fixation pathways; Riboflavin metabolism; Folate biosynthesis; Nitrogen metabolism; Sulfur metabolism
